One subsystem of Path2Models BMID000000141613, a genome-scale metabolic model of Thermoanaerobacter wiegelii Rt8.B1: 2 reactions and 1 gene.
The model assigns no subsystems; reactions are grouped by the KEGG pathway of their KEGG reaction, so a group may be only a fragment of its pathway. Arrows are two-way because the pipeline did not curate directions.

1. 1-hydroxymethylnaphthalene:NAD+ oxidoreductase, EC 1.1.1.1
   H(+) + NADH(2-) + 1-naphthaldehyde <=> (1-naphthyl)methanol + NAD(+)  (intracellular)
   Genes: Thewi_2535
   KEGG R06917

2. (2-naphthyl)methanol:NAD+ oxidoreductase, EC 1.1.1.1, 1.1.1.90
   H(+) + NADH(2-) + 2-naphthaldehyde <=> (2-naphthyl)methanol + NAD(+)  (intracellular)
   Genes: Thewi_2535
   KEGG R06927

Subsystem: Naphthalene degradation